Mergem of  translated to metanetx (mergem v1.1.0) (natJimenez/eukaryo_methods): gluconeogenesis III
Organism: an organism or community that the file does not name
11 reactions and 110 genes.

- 2-phospho-D-glycerate <=> phosphoenolpyruvate + H2O in the cytosol. enolase, encoded by gp_EGW__ZERO____SEVEN____NINE____NINE____SIX______FOUR____SIX______ONE__ or gp_EGV__NINE____SIX____SEVEN____ONE____ZERO______FOUR____SIX______ONE__ or gp_EGV__NINE____THREE____ZERO____TWO____THREE______FOUR____SIX______ONE__ or gp_EGV__NINE____TWO____NINE____SIX____NINE______FOUR____SIX______ONE__ or gp_EGW__ONE____THREE____SIX____THREE____FOUR______FOUR____SIX______ONE__ or gp_EGV__NINE____EIGHT____ONE____FIVE____FOUR______FOUR____SIX______ONE__ or gp_EGW__ZERO____ONE____EIGHT____SEVEN____THREE______FOUR____SIX______ONE__ or gp_EGV__NINE____NINE____FIVE____FIVE____ONE______FOUR____SIX______ONE__ or gp_EGW__ZERO____ONE____SEVEN____ONE____ZERO______FOUR____SIX______ONE__ or gp_EGW__ONE____FIVE____ZERO____SIX____FIVE______FOUR____SIX______ONE__ or gp_EGW__ZERO____FIVE____ZERO____FIVE____SIX______FOUR____SIX______ONE__ or gp_EGV__NINE____THREE____NINE____FOUR____THREE______FOUR____SIX______ONE__ or gp_EGV__NINE____TWO____ZERO____TWO____THREE______FOUR____SIX______ONE__ or gp_EGV__NINE____NINE____FIVE____FIVE____ZERO______FOUR____SIX______ONE__ or gp_EGV__NINE____SIX____FOUR____FOUR____NINE______FOUR____SIX______ONE__ or gp_EGV__NINE____EIGHT____FIVE____FOUR____EIGHT______FOUR____SIX______ONE__ or gp_EGW__ONE____THREE____SIX____THREE____TWO______FOUR____SIX______ONE__ or gp_EGW__ONE____THREE____SIX____THREE____THREE______FOUR____SIX______ONE__.
- oxaloacetate + GTP <=> CO2 + phosphoenolpyruvate + GDP in the cytosol. phosphoenolpyruvate carboxykinase (GTP), encoded by gp_EGW__ONE____ONE____FIVE____SIX____FIVE______FOUR____SIX______ONE__ or gp_EGW__ONE____ONE____ZERO____ZERO____NINE______FOUR____SIX______ONE__.
- β-D-fructose 1,6-bisphosphate <=> D-glyceraldehyde 3-phosphate + glycerone phosphate in the cytosol. fructose-bisphosphate aldolase, encoded by gp_EGW__ONE____FIVE____TWO____THREE____ZERO______FOUR____SIX______ONE__ or gp_EGV__NINE____NINE____FOUR____TWO____EIGHT______FOUR____SIX______ONE__ or gp_EGW__ZERO____NINE____EIGHT____SIX____SEVEN______FOUR____SIX______ONE__ or gp_EGW__ZERO____ONE____FIVE____NINE____SEVEN______FOUR____SIX______ONE__ or gp_EGW__ONE____ONE____SEVEN____TWO____FIVE______FOUR____SIX______ONE__.
- D-glyceraldehyde 3-phosphate + phosphate + NAD+ <=> H+ + 3-phospho-D-glyceroyl-phosphate + NADH in the cytosol. glyceraldehyde-3-phosphate dehydrogenase, encoded by gp_EGW__ZERO____THREE____EIGHT____NINE____SEVEN______FOUR____SIX______ONE__ or gp_EGV__NINE____THREE____SIX____FOUR____THREE______FOUR____SIX______ONE__ or gp_EGV__NINE____ONE____SEVEN____ZERO____ONE______FOUR____SIX______ONE__ or gp_EGV__NINE____ONE____EIGHT____NINE____FIVE______FOUR____SIX______ONE__ or gp_EGV__NINE____TWO____ONE____NINE____SIX______FOUR____SIX______ONE__ or gp_EGW__ZERO____ZERO____SEVEN____TWO____ZERO______FOUR____SIX______ONE__ or gp_EGW__ONE____ZERO____TWO____ZERO____FIVE______FOUR____SIX______ONE__ or gp_EGV__NINE____THREE____SIX____FIVE____NINE______FOUR____SIX______ONE__ or gp_EGW__ZERO____ZERO____THREE____ONE____ONE______FOUR____SIX______ONE__ or gp_EGW__ONE____ZERO____TWO____ZERO____EIGHT______FOUR____SIX______ONE__ or gp_EGV__NINE____EIGHT____THREE____SEVEN____NINE______FOUR____SIX______ONE__ or gp_EGV__NINE____FIVE____NINE____SEVEN____THREE______FOUR____SIX______ONE__ or gp_EGV__NINE____SIX____SEVEN____ONE____SEVEN______FOUR____SIX______ONE__ or gp_EGW__ONE____THREE____THREE____FIVE____FIVE______FOUR____SIX______ONE__ or gp_EGV__NINE____ONE____SEVEN____ZERO____SEVEN______FOUR____SIX______ONE__ or gp_EGV__NINE____THREE____FIVE____TWO____SIX______FOUR____SIX______ONE__ or gp_EGW__ONE____TWO____FOUR____SEVEN____NINE______FOUR____SIX______ONE__ or gp_EGW__ONE____THREE____TWO____EIGHT____FOUR______FOUR____SIX______ONE__ or gp_EGW__ZERO____EIGHT____FIVE____FOUR____FOUR______FOUR____SIX______ONE__ or gp_EGW__ONE____ZERO____TWO____SIX____SIX______FOUR____SIX______ONE__ or gp_EGV__NINE____FOUR____SIX____EIGHT____NINE______FOUR____SIX______ONE__ or gp_EGV__NINE____FOUR____FIVE____TWO____TWO______FOUR____SIX______ONE__ or gp_EGV__NINE____EIGHT____TWO____ONE____SIX______FOUR____SIX______ONE__ or gp_EGV__NINE____ONE____EIGHT____NINE____SIX______FOUR____SIX______ONE__ or gp_EGW__ZERO____SEVEN____ONE____EIGHT____ZERO______FOUR____SIX______ONE__ or gp_EGW__ZERO____SEVEN____SEVEN____TWO____ONE______FOUR____SIX______ONE__ or gp_EGW__ZERO____NINE____SIX____SEVEN____FIVE______FOUR____SIX______ONE__ or gp_EGV__NINE____SIX____NINE____NINE____FIVE______FOUR____SIX______ONE__ or gp_EGW__ZERO____THREE____SEVEN____ZERO____NINE______FOUR____SIX______ONE__ or gp_EGV__NINE____NINE____SIX____THREE____EIGHT______FOUR____SIX______ONE__ or gp_EGW__ZERO____EIGHT____EIGHT____FOUR____FIVE______FOUR____SIX______ONE__ or gp_EGW__ZERO____THREE____EIGHT____THREE____THREE______FOUR____SIX______ONE__ or gp_EGV__NINE____EIGHT____TWO____ONE____SEVEN______FOUR____SIX______ONE__ or gp_EGV__NINE____ONE____SEVEN____ZERO____ZERO______FOUR____SIX______ONE__ or gp_EGW__ZERO____FOUR____THREE____FOUR____SEVEN______FOUR____SIX______ONE__ or gp_EGV__NINE____SEVEN____FIVE____SEVEN____ZERO______FOUR____SIX______ONE__ or gp_EGW__ONE____ZERO____ZERO____EIGHT____SEVEN______FOUR____SIX______ONE__ or gp_EGW__ZERO____NINE____SEVEN____EIGHT____THREE______FOUR____SIX______ONE__ or gp_EGW__ZERO____ONE____FIVE____ZERO____THREE______FOUR____SIX______ONE__ or gp_EGW__ZERO____NINE____SEVEN____SEVEN____ZERO______FOUR____SIX______ONE__ or gp_EGW__ZERO____NINE____SEVEN____SEVEN____ONE______FOUR____SIX______ONE__ or gp_EGV__NINE____SIX____ZERO____SEVEN____THREE______FOUR____SIX______ONE__ or gp_EGW__ZERO____THREE____FIVE____SIX____FIVE______FOUR____SIX______ONE__ or gp_EGV__NINE____ONE____SEVEN____ZERO____SIX______FOUR____SIX______ONE__ or gp_EGV__NINE____SEVEN____FIVE____SIX____NINE______FOUR____SIX______ONE__ or gp_EGW__ZERO____ONE____FIVE____SIX____FIVE______FOUR____SIX______ONE__ or gp_EGV__NINE____SIX____SEVEN____NINE____TWO______FOUR____SIX______ONE__ or gp_EGW__ZERO____ONE____FOUR____ONE____EIGHT______FOUR____SIX______ONE__ or gp_EGW__ZERO____ZERO____FIVE____ZERO____THREE______FOUR____SIX______ONE__ or gp_EGV__NINE____FIVE____TWO____FOUR____ONE______FOUR____SIX______ONE__ or gp_EGV__NINE____THREE____ZERO____NINE____NINE______FOUR____SIX______ONE__ or gp_EGV__NINE____THREE____FIVE____TWO____SEVEN______FOUR____SIX______ONE__ or gp_EGW__ZERO____ZERO____ONE____FIVE____NINE______FOUR____SIX______ONE__ or gp_EGW__ZERO____ONE____EIGHT____ONE____FIVE______FOUR____SIX______ONE__ or gp_EGW__ONE____THREE____EIGHT____ZERO____FOUR______FOUR____SIX______ONE__ or gp_EGV__NINE____FOUR____FIVE____TWO____THREE______FOUR____SIX______ONE__ or gp_EGW__ZERO____SEVEN____SEVEN____THREE____SEVEN______FOUR____SIX______ONE__ or gp_EGV__NINE____THREE____FIVE____TWO____EIGHT______FOUR____SIX______ONE__ or gp_EGW__ZERO____FOUR____ONE____FOUR____SEVEN______FOUR____SIX______ONE__ or gp_EGV__NINE____TWO____SIX____ONE____THREE______FOUR____SIX______ONE__ or gp_EGV__NINE____EIGHT____FIVE____TWO____FOUR______FOUR____SIX______ONE__ or gp_EGV__NINE____EIGHT____THREE____EIGHT____ONE______FOUR____SIX______ONE__ or gp_EGV__NINE____NINE____SIX____SEVEN____EIGHT______FOUR____SIX______ONE__ or gp_EGW__ONE____ZERO____SEVEN____NINE____FIVE______FOUR____SIX______ONE__.
- 3-phospho-D-glycerate + ATP <=> 3-phospho-D-glyceroyl-phosphate + ADP in the cytosol. phosphoglycerate kinase, encoded by gp_EGW__ZERO____THREE____SEVEN____NINE____THREE______FOUR____SIX______ONE__ or gp_EGW__ZERO____ZERO____THREE____ONE____TWO______FOUR____SIX______ONE__ or gp_EGW__ZERO____THREE____SEVEN____NINE____TWO______FOUR____SIX______ONE__ or gp_EGW__ZERO____SEVEN____SIX____NINE____THREE______FOUR____SIX______ONE__ or gp_EGW__ZERO____FIVE____EIGHT____THREE____THREE______FOUR____SIX______ONE__.
- D-glyceraldehyde 3-phosphate <=> glycerone phosphate in the cytosol. triose-phosphate isomerase, encoded by gp_EGV__NINE____NINE____ZERO____ZERO____FOUR______FOUR____SIX______ONE__ or gp_EGW__ZERO____ZERO____ZERO____SIX____EIGHT______FOUR____SIX______ONE__ or gp_EGW__ZERO____FOUR____THREE____FIVE____FOUR______FOUR____SIX______ONE__ or gp_EGW__ZERO____FIVE____FIVE____SEVEN____FIVE______FOUR____SIX______ONE__.
- β-D-fructose 1,6-bisphosphate + H2O => β-D-fructofuranose 6-phosphate + phosphate in the cytosol. fructose-1,6-bisphosphatase, encoded by gp_EGW__ONE____FOUR____SIX____ONE____SEVEN______FOUR____SIX______ONE__ or gp_EGW__ONE____FOUR____SIX____ONE____SIX______FOUR____SIX______ONE__.
- (S)-malate + NAD+ <=> oxaloacetate + NADH + H+ in the cytosol. malate dehydrogenase, encoded by gp_EGW__ZERO____ZERO____THREE____FIVE____EIGHT______FOUR____SIX______ONE__ or gp_EGW__ZERO____ONE____EIGHT____THREE____FIVE______FOUR____SIX______ONE__.
- pyruvate + hydrogencarbonate + ATP => H+ + oxaloacetate + ADP + phosphate in the cytosol. pyruvate carboxylase, encoded by gp_EGW__ZERO____SIX____THREE____EIGHT____ZERO______FOUR____SIX______ONE__.
- 2-phospho-D-glycerate <=> 3-phospho-D-glycerate in the cytosol. phosphoglycerate mutase, encoded by gp_EGV__NINE____NINE____TWO____EIGHT____TWO______FOUR____SIX______ONE__ or gp_EGV__NINE____THREE____FOUR____SEVEN____FOUR______FOUR____SIX______ONE__ or gp_EGW__ZERO____EIGHT____SIX____ONE____NINE______FOUR____SIX______ONE__ or gp_EGV__NINE____EIGHT____FOUR____ZERO____FOUR______FOUR____SIX______ONE__ or gp_EGW__ONE____FOUR____ZERO____FIVE____FOUR______FOUR____SIX______ONE__.
- H2O + D-glucopyranose 6-phosphate => D-glucopyranose + phosphate in the cytosol. glucose-6-phosphatase, encoded by gp_EGW__ZERO____EIGHT____ONE____SEVEN____ONE______FOUR____SIX______ONE__ or gp_EGW__ZERO____EIGHT____ZERO____SIX____EIGHT______FOUR____SIX______ONE__.